# Cardiolipin Biosynthesis CL(14:0/14:0/i-14:0/i-18:0) (SMP0273609)

Organism: Mus musculus
Category: Metabolite Pathway / Metabolic

## Description
Cardiolipin (CL) is an important component of the inner mitochondrial membrane where it constitutes about 20% of the total lipid composition. It is essential for the optimal function of numerous enzymes that are involved in mitochondrial energy metabolism (Wikipedia). Cardiolipin biosynthesis occurs mainly in the mitochondria, but there also exists an alternative synthesis route for CDP-diacylglycerol that takes place in the endoplasmic reticulum. This second route may supplement this pathway. All membrane-localized enzymes are coloured dark green in the image. First, dihydroxyacetone phosphate (or glycerone phosphate) from glycolysis is used by the cytosolic enzyme glycerol-3-phosphate dehydrogenase [NAD(+)] to synthesize sn-glycerol 3-phosphate. Second, the mitochondrial outer membrane enzyme glycerol-3-phosphate acyltransferase esterifies an acyl-group to the sn-1 position of sn-glycerol 3-phosphate to form 1-acyl-sn-glycerol 3-phosphate (lysophosphatidic acid or LPA). Third, the enzyme 1-acyl-sn-glycerol-3-phosphate acyltransferase converts LPA into phosphatidic acid (PA or 1,2-diacyl-sn-glycerol 3-phosphate) by esterifying an acyl-group to the sn-2 position of the glycerol backbone. PA is then transferred to the inner mitochondrial membrane to continue cardiolipin synthesis. Fourth, magnesium-dependent phosphatidate cytidylyltransferase catalyzes the conversion of PA into CDP-diacylglycerol. Fifth, CDP-diacylglycerol--glycerol-3-phosphate 3-phosphatidyltransferase synthesizes phosphatidylglycerophosphate (PGP). Sixth, phosphatidylglycerophosphatase and protein-tyrosine phosphatase dephosphorylates PGP to form phosphatidylglycerol (PG). Last, cardiolipin synthase catalyzes the synthesis of cardiolipin by transferring a phosphatidyl group from a second CDP-diacylglycerol to PG. It requires a divalent metal cation cofactor.

## References
PMID 3027100, PMID 3755721, PMID 3015943, PMID 1721057, PMID 16682971, PMID 16141072